De Novo Triacylglycerol Biosynthesis TG(22:0/i-15:0/i-18:0) (SMP0106317, PW107358)

Organism: Rattus norvegicus
Category: Metabolic

Summary:
A triglyceride (TG, triacylglycerol, TAG, or triacylglyceride) is an ester derived from glycerol and three fatty acids. Triglycerides are the main constituents of body fat in humans and other animals, as well as vegetable fat. They are also present in the blood to enable the bidirectional transference of adipose fat and blood glucose from the liver, and are a major component of human skin oils (Wikipedia). De novo biosynthesis of triglycerides is also known as the phosphatidic acid pathway, and it is mainly associated with the liver and adipose tissue. All membrane-localized enzymes are coloured dark green in the image. First, dihydroxyacetone phosphate (or glycerone phosphate) from glycolysis is used by the cytosolic enzyme glycerol-3-phosphate dehydrogenase [NAD(+)] to synthesize sn-glycerol 3-phosphate. Second, the mitochondrial outer membrane enzyme glycerol-3-phosphate acyltransferase esterifies an acyl-group to the sn-1 position of sn-glycerol 3-phosphate to form 1-acyl-sn-glycerol 3-phosphate (lysophosphatidic acid or LPA). The next three steps are localized to the endoplasmic reticulum membrane. The enzyme 1-acyl-sn-glycerol-3-phosphate acyltransferase converts LPA into phosphatidic acid (1,2-diacyl-sn-glycerol 3-phosphate) by esterifying an acyl-group to the sn-2 position of the glycerol backbone. Next, magnesium-dependent phosphatidate phosphatase catalyzes the conversion of phosphatidic acid into diacylglycerol. Last, the enzyme diacylglycerol O-acyltransferase synthesizes triacylglycerol from diacylglycerol and a fatty acyl-CoA.

Reactions and transport:
1. NADH + Dihydroxyacetone phosphate + Hydrogen Ion => NAD + Glycerol 3-phosphate; catalysed by Glycerol-3-phosphate dehydrogenase [NAD(+)], cytoplasmic (Gpd1l)
2. Docosanoyl-CoA + Glycerol 3-phosphate => Coenzyme A + LPA(22:0/0:0); catalysed by Glycerol-3-phosphate acyltransferase 2, mitochondrial (Gpat2)
3. Transport: LPA(22:0/0:0) [Mitochondrial Outer Membrane] => LPA(22:0/0:0) [Endoplasmic Reticulum Membrane]
4. Isopentadecanoyl-CoA + LPA(22:0/0:0) => Coenzyme A + PA(22:0/i-15:0); catalysed by 1-acylglycerol-3-phosphate O-acyltransferase 1
5. PA(22:0/i-15:0) + Water => DG(22:0/i-15:0/0:0) + Phosphate; catalysed by Lipin 2
6. Isooctadecanoyl-CoA + DG(22:0/i-15:0/0:0) => TG(22:0/i-15:0/i-18:0) + Coenzyme A; catalysed by Diacylglycerol O-acyltransferase (Dgat1)

Linked pathways:
Glycolysis via Dihydroxyacetone phosphate

Proteins:
Glycerol-3-phosphate dehydrogenase [NAD(+)] (Gpd1l, D3ZAP9); Glycerol-3-phosphate acyltransferase 2, mitochondrial (Gpat2, D3ZI76); 1-acylglycerol-3-phosphate O-acyltransferase 1; Lipin 2; Diacylglycerol O-acyltransferase 1 (Dgat1, Q9ERM3)

Metabolites:
Coenzyme A; DG(22:0/i-15:0/0:0); Dihydroxyacetone phosphate; Docosanoyl-CoA; Glycerol 3-phosphate; Hydrogen Ion; Isooctadecanoyl-CoA; Isopentadecanoyl-CoA; LPA(22:0/0:0); NAD; NADH; PA(22:0/i-15:0); Phosphate; TG(22:0/i-15:0/i-18:0); Water